One subsystem of The Consensus Genome-Scale Metabolic Model of Yeast (hongzhonglu/digital_cell_course), a genome-scale metabolic model of Saccharomyces cerevisiae S288C: 4 reactions and 4 genes.

1. glucosamine-6-phosphate deaminase
   alpha-D-glucosamine 6-phosphate + H2O → ammonium + D-fructose 6-phosphate  (cytoplasm)
   Evidence: PMID 369615

2. UDP-N-acetylglucosamine diphosphorylase, EC 2.7.7.23
   H+ + N-acetyl-alpha-D-glucosamine 1-phosphate + UTP ⇌ diphosphate + UDP-N-acetyl-alpha-D-glucosamine  (cytoplasm)
   Genes: QRI1
   Evidence: PMID 16408321

3. NADH:ferricytochrome-b5 oxidoreductase, EC 1.6.2.2
   NADH + 2 Ferricytochrome b5 ⇌ H+ + NAD + 2 Ferrocytochrome b5  (endoplasmic reticulum membrane)
   Genes: CBR1 or PGA3
   Note: added after new annotation (PR #142)

4. NADH-cytochrome b5 reductase 1 (EC 1.6.2.2) (Microsomal cytochrome b reductase) (P35)
   NADH + 2 Ferricytochrome b5 ⇌ H+ + NAD + 2 Ferrocytochrome b5  (mitochondrion)
   Genes: CBR1 or MCR1 or PGA3
   Note: added after new annotation (PR #142)

Subsystem: Amino sugar and nucleotide sugar metabolism